# Cardiolipin Biosynthesis CL(18:1(11Z)/20:4(5Z,8Z,11Z,14Z)/22:6(4Z,7Z,10Z,13Z,16Z,19Z)/18:1(9Z)) (SMP0078952, PW079968)

Organism: Bos taurus
Category: Metabolic

## Summary
Cardiolipin (CL) is an important component of the inner mitochondrial membrane where it constitutes about 20% of the total lipid composition. It is essential for the optimal function of numerous enzymes that are involved in mitochondrial energy metabolism. (Wikipedia) Cardiolipin biosynthesis occurs mainly in the mitochondria, but there also exists an alternative synthesis route for CDP-diacylglycerol that takes place in the endoplasmic reticulum. This second route may supplement this pathway. All membrane-localized enzymes are coloured dark green in the image. First, dihydroxyacetone phosphate (or glycerone phosphate) from glycolysis is used by the cytosolic enzyme glycerol-3-phosphate dehydrogenase [NAD(+)] to synthesize sn-glycerol 3-phosphate. Second, the mitochondrial outer membrane enzyme glycerol-3-phosphate acyltransferase esterifies an acyl-group to the sn-1 position of sn-glycerol 3-phosphate to form 1-acyl-sn-glycerol 3-phosphate (lysophosphatidic acid or LPA). Third, the enzyme 1-acyl-sn-glycerol-3-phosphate acyltransferase converts LPA into phosphatidic acid (PA or 1,2-diacyl-sn-glycerol 3-phosphate) by esterifying an acyl-group to the sn-2 position of the glycerol backbone. PA is then transferred to the inner mitochondrial membrane to continue cardiolipin synthesis. Fourth, magnesium-dependent phosphatidate cytidylyltransferase catalyzes the conversion of PA into CDP-diacylglycerol. Fifth, CDP-diacylglycerol--glycerol-3-phosphate 3-phosphatidyltransferase synthesizes phosphatidylglycerophosphate (PGP). Sixth, phosphatidylglycerophosphatase and protein-tyrosine phosphatase dephosphorylates PGP to form phosphatidylglycerol (PG). Last, cardiolipin synthase catalyzes the synthesis of cardiolipin by transferring a phosphatidyl group from a second CDP-diacylglycerol to PG. It requires a divalent metal cation cofactor.

## Proteins
Glycerol-3-phosphate dehydrogenase [NAD(+)], cytoplasmic (GPD1, Q5EA88); Phosphatidate cytidylyltransferase 2 (CDS2, A0JNC1); Dihydroxyacetone phosphate acyltransferase (GNPAT, A4IF87); CDP-diacylglycerol--glycerol-3-phosphate 3-phosphatidyltransferase, mitochondrial (PGS1, Q2KJ28); CRLS1 protein (CRLS1, A5PJS7); Protein tyrosine phosphatase, mitochondrial 1 (PTPMT1, Q2NKZ7); 1-acyl-sn-glycerol-3-phosphate acyltransferase delta (AGPAT4, Q5E9R2)

## Metabolites
Arachidonyl-CoA; CDP-DG(18:1(11Z)/20:4(5Z,8Z,11Z,14Z)); CDP-DG(22:6(4Z,7Z,10Z,13Z,16Z,19Z)/18:1(9Z)); CL(18:1(11Z)/20:4(5Z,8Z,11Z,14Z)/22:6(4Z,7Z,10Z,13Z,16Z,19Z)/18:1(9Z)); Coenzyme A; Cytidine monophosphate; Cytidine triphosphate; Dihydroxyacetone phosphate; Glycerol 3-phosphate; Hydrogen Ion; LPA(18:1(11Z)/0:0); NAD; NADH; PA(18:1(11Z)/20:4(5Z,8Z,11Z,14Z)); PG(18:1(11Z)/20:4(5Z,8Z,11Z,14Z)); PGP(18:1(11Z)/20:4(5Z,8Z,11Z,14Z)); Phosphate; Pyrophosphate; Water; cis-Vaccenoyl-CoA

## Reactions
1. NADH + Dihydroxyacetone phosphate + Hydrogen Ion => NAD + Glycerol 3-phosphate; catalysed by Glycerol-3-phosphate dehydrogenase [NAD(+)], cytoplasmic (GPD1)
2. Glycerol 3-phosphate + cis-Vaccenoyl-CoA => Coenzyme A + LPA(18:1(11Z)/0:0); catalysed by Dihydroxyacetone phosphate acyltransferase (GNPAT)
3. Arachidonyl-CoA + LPA(18:1(11Z)/0:0) => Coenzyme A + PA(18:1(11Z)/20:4(5Z,8Z,11Z,14Z)); catalysed by 1-acyl-sn-glycerol-3-phosphate acyltransferase delta (AGPAT4)
4. Transport: PA(18:1(11Z)/20:4(5Z,8Z,11Z,14Z)) [Mitochondrial Outer Membrane] => PA(18:1(11Z)/20:4(5Z,8Z,11Z,14Z)) [Mitochondrial Inner Membrane]
5. Cytidine triphosphate + PA(18:1(11Z)/20:4(5Z,8Z,11Z,14Z)) => CDP-DG(18:1(11Z)/20:4(5Z,8Z,11Z,14Z)) + Pyrophosphate; catalysed by Phosphatidate cytidylyltransferase 2 (CDS2); EC 2.7.7.41
6. CDP-DG(18:1(11Z)/20:4(5Z,8Z,11Z,14Z)) + Glycerol 3-phosphate => Cytidine monophosphate + PGP(18:1(11Z)/20:4(5Z,8Z,11Z,14Z)); catalysed by CDP-diacylglycerol--glycerol-3-phosphate 3-phosphatidyltransferase, mitochondrial (PGS1); EC 2.7.8.5
7. Water + PGP(18:1(11Z)/20:4(5Z,8Z,11Z,14Z)) => PG(18:1(11Z)/20:4(5Z,8Z,11Z,14Z)) + Phosphate; catalysed by Protein tyrosine phosphatase, mitochondrial 1 (PTPMT1)
8. CDP-DG(22:6(4Z,7Z,10Z,13Z,16Z,19Z)/18:1(9Z)) + PG(18:1(11Z)/20:4(5Z,8Z,11Z,14Z)) => Cytidine monophosphate + CL(18:1(11Z)/20:4(5Z,8Z,11Z,14Z)/22:6(4Z,7Z,10Z,13Z,16Z,19Z)/18:1(9Z)); catalysed by CRLS1 protein (CRLS1)

## Linked pathways
Glycolysis via Dihydroxyacetone phosphate